# Biosynthesis of secondary metabolites - Christensenella minuta (part 1 of 2)
KEGG pathway cmiu01110
Organism: Christensenella minuta (Prokaryotes > Bacteria > Clostridia > Christensenella)
Projected from a reference pathway through KEGG orthologs, so not all of it need apply to this organism.
Class: Pathway map

Valine/isoleucine biosynthesis, pyruvate => valine / 2-oxobutanoate => isoleucine (module M00019, complete in this genome)
(1) Pyruvate <=> (S)-2-Acetolactate. (S)-2-Acetolactate + CO2 <=> 2 Pyruvate (R00226, EC 2.2.1.6). Catalysed by acetolactate synthase I/II/III large subunit: B1H56_01000, ilvB (B1H56_08535); acetolactate synthase I/III small subunit: B1H56_08530.
(2) (S)-2-Acetolactate <=> 3-Hydroxy-3-methyl-2-oxobutanoic acid (R05071, EC 1.1.1.86). Catalysed by ketol-acid reductoisomerase: B1H56_08525.
(3) 3-Hydroxy-3-methyl-2-oxobutanoic acid <=> (R)-2,3-Dihydroxy-3-methylbutanoate. (R)-2,3-Dihydroxy-3-methylbutanoate + NADP+ <=> 3-Hydroxy-3-methyl-2-oxobutanoic acid + NADPH + H+ (R04440, EC 1.1.1.86). Catalysed by ketol-acid reductoisomerase: B1H56_08525.
* Alternative to steps 2-3: (S)-2-Acetolactate => (R)-2,3-Dihydroxy-3-methylbutanoate. (R)-2,3-Dihydroxy-3-methylbutanoate + NADP+ <=> (S)-2-Acetolactate + NADPH + H+ (R04439, EC 1.1.1.86). Catalysed by ketol-acid reductoisomerase: B1H56_08525.
(4) (R)-2,3-Dihydroxy-3-methylbutanoate <=> 3-Methyl-2-oxobutanoic acid. (R)-2,3-Dihydroxy-3-methylbutanoate <=> 3-Methyl-2-oxobutanoic acid + H2O (R04441, EC 4.2.1.9). Catalysed by dihydroxy-acid dehydratase: ilvD (B1H56_08520).
(5) 3-Methyl-2-oxobutanoic acid <=> L-Valine. L-Valine + 2-Oxoglutarate <=> 3-Methyl-2-oxobutanoic acid + L-Glutamate (R01214, EC 2.6.1.42). Catalysed by branched-chain amino acid aminotransferase: B1H56_00350.
(6) New starting compound: 2-Oxobutanoate <=> (S)-2-Aceto-2-hydroxybutanoate. Pyruvate + 2-Oxobutanoate <=> (S)-2-Aceto-2-hydroxybutanoate + CO2 (R08648, EC 2.2.1.6). Catalysed by acetolactate synthase I/II/III large subunit: B1H56_01000, ilvB; acetolactate synthase I/III small subunit: B1H56_08530.
(7) (S)-2-Aceto-2-hydroxybutanoate <=> (R)-3-Hydroxy-3-methyl-2-oxopentanoate (R05069, EC 1.1.1.86). Catalysed by ketol-acid reductoisomerase: B1H56_08525.
(8) (R)-3-Hydroxy-3-methyl-2-oxopentanoate <=> (R)-2,3-Dihydroxy-3-methylpentanoate. (R)-2,3-Dihydroxy-3-methylpentanoate + NADP+ <=> (R)-3-Hydroxy-3-methyl-2-oxopentanoate + NADPH + H+ (R05068, EC 1.1.1.86). Catalysed by ketol-acid reductoisomerase: B1H56_08525.
(9) (R)-2,3-Dihydroxy-3-methylpentanoate <=> (S)-3-Methyl-2-oxopentanoic acid. (R)-2,3-Dihydroxy-3-methylpentanoate <=> (S)-3-Methyl-2-oxopentanoic acid + H2O (R05070, EC 4.2.1.9). Catalysed by dihydroxy-acid dehydratase: ilvD.
(10) (S)-3-Methyl-2-oxopentanoic acid <=> L-Isoleucine. L-Isoleucine + 2-Oxoglutarate <=> (S)-3-Methyl-2-oxopentanoic acid + L-Glutamate (R02199, EC 2.6.1.42). Catalysed by branched-chain amino acid aminotransferase: B1H56_00350.

Histidine biosynthesis, PRPP => histidine (module M00026, complete in this genome)
(1) 5-Phospho-alpha-D-ribose 1-diphosphate <=> 1-(5-Phospho-D-ribosyl)-ATP. 1-(5-Phospho-D-ribosyl)-ATP + Diphosphate <=> ATP + 5-Phospho-alpha-D-ribose 1-diphosphate (R01071, EC 2.4.2.17). Catalysed by ATP phosphoribosyltransferase: B1H56_04160; ATP phosphoribosyltransferase regulatory subunit: hisZ (B1H56_04165).
(2) 1-(5-Phospho-D-ribosyl)-ATP <=> Phosphoribosyl-AMP. 1-(5-Phospho-D-ribosyl)-ATP + H2O <=> Phosphoribosyl-AMP + Diphosphate (R04035, EC 3.6.1.31). Catalysed by phosphoribosyl-AMP cyclohydrolase / phosphoribosyl-ATP pyrophosphohydrolase: B1H56_04130.
(3) Phosphoribosyl-AMP <=> 5-(5-Phospho-D-ribosylaminoformimino)-1-(5-phosphoribosyl)-imidazole-4-carboxamide. Phosphoribosyl-AMP + H2O <=> 5-(5-Phospho-D-ribosylaminoformimino)-1-(5-phosphoribosyl)-imidazole-4-carboxamide (R04037, EC 3.5.4.19). Catalysed by phosphoribosyl-AMP cyclohydrolase / phosphoribosyl-ATP pyrophosphohydrolase: B1H56_04130.
(4) 5-(5-Phospho-D-ribosylaminoformimino)-1-(5-phosphoribosyl)-imidazole-4-carboxamide <=> N-(5'-Phospho-D-1'-ribulosylformimino)-5-amino-1-(5''-phospho-D-ribosyl)-4-imidazolecarboxamide (R04640, EC 5.3.1.16). Catalysed by phosphoribosylformimino-5-aminoimidazole carboxamide ribotide isomerase: B1H56_04140.
(5) N-(5'-Phospho-D-1'-ribulosylformimino)-5-amino-1-(5''-phospho-D-ribosyl)-4-imidazolecarboxamide <=> D-erythro-1-(Imidazol-4-yl)glycerol 3-phosphate. N-(5'-Phospho-D-1'-ribulosylformimino)-5-amino-1-(5''-phospho-D-ribosyl)-4-imidazolecarboxamide + L-Glutamine <=> D-erythro-1-(Imidazol-4-yl)glycerol 3-phosphate + 1-(5'-Phosphoribosyl)-5-amino-4-imidazolecarboxamide + L-Glutamate (R04558, EC 4.3.2.10). Catalysed by imidazole glycerol-phosphate synthase subunit HisF: B1H56_04135; imidazole glycerol-phosphate synthase subunit HisH: B1H56_04145.
(6) D-erythro-1-(Imidazol-4-yl)glycerol 3-phosphate <=> 3-(Imidazol-4-yl)-2-oxopropyl phosphate. D-erythro-1-(Imidazol-4-yl)glycerol 3-phosphate <=> 3-(Imidazol-4-yl)-2-oxopropyl phosphate + H2O (R03457, EC 4.2.1.19). Catalysed by imidazoleglycerol-phosphate dehydratase: B1H56_04150.
(7) 3-(Imidazol-4-yl)-2-oxopropyl phosphate <=> L-Histidinol phosphate. L-Histidinol phosphate + 2-Oxoglutarate <=> 3-(Imidazol-4-yl)-2-oxopropyl phosphate + L-Glutamate (R03243, EC 2.6.1.9). Catalysed by histidinol-phosphate aminotransferase: B1H56_08455.
(8) L-Histidinol phosphate <=> L-Histidinol. L-Histidinol phosphate + H2O <=> L-Histidinol + Orthophosphate (R03013, EC 3.1.3.15). Catalysed by histidinol-phosphatase (PHP family): B1H56_10545.
(9) L-Histidinol <=> L-Histidinal. L-Histidinol + NAD+ <=> L-Histidinal + NADH + H+ (R03012, EC 1.1.1.23). Catalysed by histidinol dehydrogenase: hisD (B1H56_04155).
(10) L-Histidinal <=> L-Histidine. L-Histidinal + H2O + NAD+ <=> L-Histidine + NADH + H+ (R01163, EC 1.1.1.23). Catalysed by histidinol dehydrogenase: hisD.

Tryptophan biosynthesis, chorismate => tryptophan (module M00023, complete in this genome)
(1) Chorismate <=> Anthranilate. Chorismate + Ammonia <=> Anthranilate + Pyruvate + H2O (R00985, EC 4.1.3.27). Catalysed by anthranilate synthase component I: trpE (B1H56_01915); anthranilate synthase/phosphoribosyltransferase: B1H56_01920. Alternatively: Chorismate + L-Glutamine <=> Anthranilate + Pyruvate + L-Glutamate (R00986, EC 4.1.3.27). Catalysed by anthranilate synthase component I: trpE; anthranilate synthase/phosphoribosyltransferase: B1H56_01920.
(2) Anthranilate <=> N-(5-Phospho-D-ribosyl)anthranilate. N-(5-Phospho-D-ribosyl)anthranilate + Diphosphate <=> Anthranilate + 5-Phospho-alpha-D-ribose 1-diphosphate (R01073, EC 2.4.2.18). Catalysed by anthranilate synthase/phosphoribosyltransferase: B1H56_01920.
(3) N-(5-Phospho-D-ribosyl)anthranilate <=> 1-(2-Carboxyphenylamino)-1-deoxy-D-ribulose 5-phosphate (R03509, EC 5.3.1.24). Catalysed by phosphoribosylanthranilate isomerase: B1H56_01930.
(4) 1-(2-Carboxyphenylamino)-1-deoxy-D-ribulose 5-phosphate <=> Indoleglycerol phosphate. 1-(2-Carboxyphenylamino)-1-deoxy-D-ribulose 5-phosphate <=> Indoleglycerol phosphate + CO2 + H2O (R03508, EC 4.1.1.48). Catalysed by indole-3-glycerol phosphate synthase: B1H56_01925.
(5) Indoleglycerol phosphate <=> L-Tryptophan. L-Serine + Indoleglycerol phosphate <=> L-Tryptophan + D-Glyceraldehyde 3-phosphate + H2O (R02722, EC 4.2.1.20). Catalysed by tryptophan synthase alpha chain: B1H56_01940; tryptophan synthase beta chain: trpB (B1H56_01935); tryptophan synthase beta chain: B1H56_02485.

Leucine biosynthesis, 2-oxoisovalerate => 2-oxoisocaproate (module M00432, complete in this genome)
(1) 3-Methyl-2-oxobutanoic acid + Acetyl-CoA <=> alpha-Isopropylmalate. alpha-Isopropylmalate + CoA <=> Acetyl-CoA + 3-Methyl-2-oxobutanoic acid + H2O (R01213, EC 2.3.3.13). Catalysed by 2-isopropylmalate synthase: B1H56_08510, B1H56_08515.
(2) alpha-Isopropylmalate <=> (2R,3S)-3-Isopropylmalate. alpha-Isopropylmalate <=> 2-Isopropylmaleate + H2O (R03968, EC 4.2.1.33). Catalysed by 3-isopropylmalate/(R)-2-methylmalate dehydratase large subunit: leuC (B1H56_08505); 3-isopropylmalate/(R)-2-methylmalate dehydratase small subunit: leuD (B1H56_08500). Then: (2R,3S)-3-Isopropylmalate <=> 2-Isopropylmaleate + H2O (R04001, EC 4.2.1.33). Catalysed by 3-isopropylmalate/(R)-2-methylmalate dehydratase large subunit: leuC; 3-isopropylmalate/(R)-2-methylmalate dehydratase small subunit: leuD.
(3) (2R,3S)-3-Isopropylmalate => 4-Methyl-2-oxopentanoate. (2R,3S)-3-Isopropylmalate + NAD+ <=> (2S)-2-Isopropyl-3-oxosuccinate + NADH + H+ (R04426, EC 1.1.1.85). Catalysed by 3-isopropylmalate dehydrogenase: leuB (B1H56_00770). Then: 4-Methyl-2-oxopentanoate + CO2 <=> (2S)-2-Isopropyl-3-oxosuccinate (R01652). Non-enzymatic.

dTDP-L-Rha biosynthesis, Glc-1P => dTDP-L-Rha (module M00793, complete in this genome)
(1) D-Glucose 1-phosphate <=> dTDP-glucose. dTTP + D-Glucose 1-phosphate <=> Diphosphate + dTDP-glucose (R02328, EC 2.7.7.24). Catalysed by glucose-1-phosphate thymidylyltransferase: rfbA (B1H56_13530).
(2) dTDP-glucose <=> dTDP-4-oxo-6-deoxy-D-glucose. dTDP-glucose <=> dTDP-4-oxo-6-deoxy-D-glucose + H2O (R06513, EC 4.2.1.46). Catalysed by dTDP-glucose 4,6-dehydratase: rfbB (B1H56_13540).
(3) dTDP-4-oxo-6-deoxy-D-glucose <=> dTDP-4-dehydro-beta-L-rhamnose (R06514, EC 5.1.3.13). Catalysed by dTDP-4-dehydrorhamnose 3,5-epimerase: rfbC (B1H56_13535).
(4) dTDP-4-dehydro-beta-L-rhamnose <=> dTDP-L-rhamnose. dTDP-L-rhamnose + NADP+ <=> dTDP-4-dehydro-beta-L-rhamnose + NADPH + H+ (R02777, EC 1.1.1.133). Catalysed by dTDP-4-dehydrorhamnose reductase: rfbD (B1H56_13545).

Cysteine biosynthesis, serine => cysteine (module M00021, complete in this genome)
(1) L-Serine <=> O-Acetyl-L-serine. L-Serine + Acetyl-CoA <=> O-Acetyl-L-serine + CoA (R00586, EC 2.3.1.30). Catalysed by serine O-acetyltransferase: B1H56_05480.
(2) O-Acetyl-L-serine + Hydrogen sulfide <=> L-Cysteine. O-Acetyl-L-serine + Hydrogen sulfide <=> L-Cysteine + Acetate (R00897, EC 2.5.1.47). Catalysed by cysteine synthase: cysK (B1H56_02330), cysK (B1H56_02410), cysK (B1H56_05460).

Lysine biosynthesis, DAP aminotransferase pathway, aspartate => lysine (module M00527, partly present)
(1) L-Aspartate <=> 4-Phospho-L-aspartate. ATP + L-Aspartate <=> ADP + 4-Phospho-L-aspartate (R00480, EC 2.7.2.4). Catalysed by aspartate kinase: B1H56_11510.
(2) 4-Phospho-L-aspartate <=> L-Aspartate 4-semialdehyde. L-Aspartate 4-semialdehyde + Orthophosphate + NADP+ <=> 4-Phospho-L-aspartate + NADPH + H+ (R02291, EC 1.2.1.11). Catalysed by aspartate-semialdehyde dehydrogenase: B1H56_04600.
(3) L-Aspartate 4-semialdehyde <=> (2S,4S)-4-Hydroxy-2,3,4,5-tetrahydrodipicolinate. L-Aspartate 4-semialdehyde + Pyruvate <=> (2S,4S)-4-Hydroxy-2,3,4,5-tetrahydrodipicolinate + H2O (R10147, EC 4.3.3.7). Catalysed by 4-hydroxy-tetrahydrodipicolinate synthase: B1H56_04605.
(4) (2S,4S)-4-Hydroxy-2,3,4,5-tetrahydrodipicolinate <=> 2,3,4,5-Tetrahydrodipicolinate. Reaction R04198 or R04199. No gene is listed for this step.
(5) 2,3,4,5-Tetrahydrodipicolinate <=> LL-2,6-Diaminoheptanedioate. LL-2,6-Diaminoheptanedioate + 2-Oxoglutarate <=> 2,3,4,5-Tetrahydrodipicolinate + L-Glutamate + H2O (R07613, EC 2.6.1.83). Catalysed by LL-diaminopimelate aminotransferase: B1H56_09425, B1H56_11835.
(6) LL-2,6-Diaminoheptanedioate <=> meso-2,6-Diaminoheptanedioate (R02735, EC 5.1.1.7). Catalysed by diaminopimelate epimerase: B1H56_11325.
(7) meso-2,6-Diaminoheptanedioate <=> L-Lysine. meso-2,6-Diaminoheptanedioate <=> L-Lysine + CO2 (R00451, EC 4.1.1.20). Catalysed by diaminopimelate decarboxylase: B1H56_12630.

Shikimate pathway, phosphoenolpyruvate + erythrose-4P => chorismate (module M00022, partly present)
(1) Phosphoenolpyruvate + D-Erythrose 4-phosphate <=> 2-Dehydro-3-deoxy-D-arabino-heptonate 7-phosphate. Phosphoenolpyruvate + D-Erythrose 4-phosphate + H2O <=> 2-Dehydro-3-deoxy-D-arabino-heptonate 7-phosphate + Orthophosphate (R01826, EC 2.5.1.54). Catalysed by 3-deoxy-7-phosphoheptulonate synthase: aroF (B1H56_04490), aroF (B1H56_04495).
(2) 2-Dehydro-3-deoxy-D-arabino-heptonate 7-phosphate <=> 3-Dehydroquinate. 2-Dehydro-3-deoxy-D-arabino-heptonate 7-phosphate <=> 3-Dehydroquinate + Orthophosphate (R03083, EC 4.2.3.4). Catalysed by 3-dehydroquinate synthase: aroB (B1H56_04485).
(3) 3-Dehydroquinate <=> 3-Dehydroshikimate. 3-Dehydroquinate <=> 3-Dehydroshikimate + H2O (R03084, EC 4.2.1.10). Catalysed by 3-dehydroquinate dehydratase II: aroQ (B1H56_04455).
(4) 3-Dehydroshikimate <=> Shikimate. Reaction R02413. No gene is listed for this step.
(5) Shikimate <=> Shikimate 3-phosphate. ATP + Shikimate <=> ADP + Shikimate 3-phosphate (R02412, EC 2.7.1.71). Catalysed by shikimate kinase: B1H56_04465.
(6) Shikimate 3-phosphate <=> 5-O-(1-Carboxyvinyl)-3-phosphoshikimate. Phosphoenolpyruvate + Shikimate 3-phosphate <=> Orthophosphate + 5-O-(1-Carboxyvinyl)-3-phosphoshikimate (R03460, EC 2.5.1.19). Catalysed by 3-phosphoshikimate 1-carboxyvinyltransferase: aroA (B1H56_04480).
(7) 5-O-(1-Carboxyvinyl)-3-phosphoshikimate <=> Chorismate. 5-O-(1-Carboxyvinyl)-3-phosphoshikimate <=> Chorismate + Orthophosphate (R01714, EC 4.2.3.5). Catalysed by chorismate synthase: B1H56_04475.

C5 isoprenoid biosynthesis, non-mevalonate pathway (module M00096, partly present)
(1) D-Glyceraldehyde 3-phosphate + Pyruvate <=> 1-Deoxy-D-xylulose 5-phosphate. Reaction R05636. No gene is listed for this step.
(2) 1-Deoxy-D-xylulose 5-phosphate <=> 2-C-Methyl-D-erythritol 4-phosphate. 2-C-Methyl-D-erythritol 4-phosphate + NADP+ <=> 1-Deoxy-D-xylulose 5-phosphate + NADPH + H+ (R05688, EC 1.1.1.267). Catalysed by 1-deoxy-D-xylulose-5-phosphate reductoisomerase: B1H56_04090.
(3) 2-C-Methyl-D-erythritol 4-phosphate <=> 4-(Cytidine 5'-diphospho)-2-C-methyl-D-erythritol. 2-C-Methyl-D-erythritol 4-phosphate + CTP <=> 4-(Cytidine 5'-diphospho)-2-C-methyl-D-erythritol + Diphosphate (R05633, EC 2.7.7.60). Catalysed by 2-C-methyl-D-erythritol 4-phosphate cytidylyltransferase / 2-C-methyl-D-erythritol 2,4-cyclodiphosphate synthase: B1H56_06795.
(4) 4-(Cytidine 5'-diphospho)-2-C-methyl-D-erythritol <=> 2-Phospho-4-(cytidine 5'-diphospho)-2-C-methyl-D-erythritol. 4-(Cytidine 5'-diphospho)-2-C-methyl-D-erythritol + ATP <=> 2-Phospho-4-(cytidine 5'-diphospho)-2-C-methyl-D-erythritol + ADP (R05634, EC 2.7.1.148). Catalysed by 4-diphosphocytidyl-2-C-methyl-D-erythritol kinase: ispE (B1H56_08270).
(5) 2-Phospho-4-(cytidine 5'-diphospho)-2-C-methyl-D-erythritol <=> 2-C-Methyl-D-erythritol 2,4-cyclodiphosphate. 2-Phospho-4-(cytidine 5'-diphospho)-2-C-methyl-D-erythritol <=> 2-C-Methyl-D-erythritol 2,4-cyclodiphosphate + CMP (R05637, EC 4.6.1.12). Catalysed by 2-C-methyl-D-erythritol 4-phosphate cytidylyltransferase / 2-C-methyl-D-erythritol 2,4-cyclodiphosphate synthase: B1H56_06795.
(6) 2-C-Methyl-D-erythritol 2,4-cyclodiphosphate <=> 1-Hydroxy-2-methyl-2-butenyl 4-diphosphate. 2-C-Methyl-D-erythritol 2,4-cyclodiphosphate + 2 Reduced ferredoxin <=> 1-Hydroxy-2-methyl-2-butenyl 4-diphosphate + H2O + 2 Oxidized ferredoxin (R08689, EC 1.17.7.1). Catalysed by (E)-4-hydroxy-3-methylbut-2-enyl-diphosphate synthase: B1H56_04080. Alternatively: 1-Hydroxy-2-methyl-2-butenyl 4-diphosphate + H2O + Oxidized flavodoxin <=> 2-C-Methyl-D-erythritol 2,4-cyclodiphosphate + Reduced flavodoxin (R10859, EC 1.17.7.3). Catalysed by (E)-4-hydroxy-3-methylbut-2-enyl-diphosphate synthase: B1H56_04080.
(7) 1-Hydroxy-2-methyl-2-butenyl 4-diphosphate <=> Isopentenyl diphosphate. Reaction R05884. No gene is listed for this step.
(8) Isopentenyl diphosphate <=> Dimethylallyl diphosphate. Reaction R01123. No gene is listed for this step.

Threonine biosynthesis, aspartate => homoserine => threonine (module M00018, partly present)
(1) L-Aspartate <=> 4-Phospho-L-aspartate. Reaction R00480 (B1H56_11510), as in step 1 of module M00527.
(2) 4-Phospho-L-aspartate <=> L-Aspartate 4-semialdehyde. Reaction R02291 (B1H56_04600), as in step 2 of module M00527.
(3) L-Aspartate 4-semialdehyde <=> L-Homoserine. L-Homoserine + NAD+ <=> L-Aspartate 4-semialdehyde + NADH + H+ (R01773, EC 1.1.1.3). Catalysed by homoserine dehydrogenase: B1H56_07740. Alternatively: L-Homoserine + NADP+ <=> L-Aspartate 4-semialdehyde + NADPH + H+ (R01775, EC 1.1.1.3). Catalysed by homoserine dehydrogenase: B1H56_07740.
(4) L-Homoserine <=> O-Phospho-L-homoserine. Reaction R01771. No gene is listed for this step.
(5) O-Phospho-L-homoserine <=> L-Threonine. O-Phospho-L-homoserine + H2O <=> L-Threonine + Orthophosphate (R01466, EC 4.2.3.1). Catalysed by threonine synthase: B1H56_08020.

Ornithine-ammonia cycle (module M00978, partly present)
(1) Ammonia <=> L-Glutamine. ATP + L-Glutamate + Ammonia <=> ADP + Orthophosphate + L-Glutamine (R00253, EC 6.3.1.2). Catalysed by glutamine synthetase: B1H56_02015, glnA (B1H56_14050).
(2) L-Glutamine <=> Carbamoyl phosphate. 2 ATP + L-Glutamine + HCO3- + H2O <=> 2 ADP + Orthophosphate + L-Glutamate + Carbamoyl phosphate (R00575, EC 6.3.5.5). Catalysed by carbamoyl-phosphate synthase large subunit: B1H56_06680; carbamoyl-phosphate synthase small subunit: B1H56_04965.
(3) Carbamoyl phosphate <=> L-Citrulline. Carbamoyl phosphate + L-Ornithine <=> Orthophosphate + L-Citrulline (R01398, EC 2.1.3.3). Catalysed by ornithine carbamoyltransferase: argF (B1H56_02510).
(4) L-Citrulline <=> N-(L-Arginino)succinate. ATP + L-Citrulline + L-Aspartate <=> AMP + Diphosphate + N-(L-Arginino)succinate (R01954, EC 6.3.4.5). Catalysed by argininosuccinate synthase: B1H56_01620.
(5) N-(L-Arginino)succinate <=> L-Arginine. N-(L-Arginino)succinate <=> Fumarate + L-Arginine (R01086, EC 4.3.2.1). Catalysed by argininosuccinate lyase: argH (B1H56_01550).
(6) L-Arginine <=> CO2 + Ammonia. Reaction R13308. No gene is listed for this step.

C10-C20 isoprenoid biosynthesis, bacteria (module M00364, partly present)
(1) Dimethylallyl diphosphate + Isopentenyl diphosphate <=> Geranyl diphosphate. Dimethylallyl diphosphate + Isopentenyl diphosphate <=> Diphosphate + Geranyl diphosphate (R01658, EC 2.5.1.1). Catalysed by geranylgeranyl diphosphate synthase, type II: B1H56_03835.
(2) Geranyl diphosphate + Isopentenyl diphosphate <=> trans,trans-Farnesyl diphosphate. Geranyl diphosphate + Isopentenyl diphosphate <=> Diphosphate + trans,trans-Farnesyl diphosphate (R02003, EC 2.5.1.10). Catalysed by geranylgeranyl diphosphate synthase, type II: B1H56_03835.
(3) trans,trans-Farnesyl diphosphate + Isopentenyl diphosphate <=> Geranylgeranyl diphosphate. trans,trans-Farnesyl diphosphate + Isopentenyl diphosphate <=> Diphosphate + Geranylgeranyl diphosphate (R02061, EC 2.5.1.29). Catalysed by geranylgeranyl diphosphate synthase, type II: B1H56_03835.

Trehalose biosynthesis, D-glucose-1P => trehalose (module M00565, partly present)
(1) D-Glucose 1-phosphate <=> ADP-glucose. ATP + D-Glucose 1-phosphate <=> Diphosphate + ADP-glucose (R00948, EC 2.7.7.27). Catalysed by glucose-1-phosphate adenylyltransferase: glgD (B1H56_05225), B1H56_05230.
(2) ADP-glucose <=> Amylose. ADP-glucose + Amylose <=> ADP + Amylose (R02421, EC 2.4.1.21). Catalysed by starch synthase: B1H56_05220.
(3) Amylose <=> Starch (R02110, EC 2.4.1.18). Catalysed by 1,4-alpha-glucan branching enzyme: B1H56_05235.
(4) Starch <=> Maltodextrin. Reaction R11261. No gene is listed for this step.
(5) Maltodextrin <=> 1-alpha-D-[(1->4)-alpha-D-Glucosyl](n-1)-alpha-D-glucopyranoside. Reaction R01824. No gene is listed for this step.
(6) 1-alpha-D-[(1->4)-alpha-D-Glucosyl](n-1)-alpha-D-glucopyranoside <=> alpha,alpha-Trehalose. Reaction R11256. No gene is listed for this step.

Further reactions
* Acetyl-CoA <=> Acetoacetyl-CoA. 2 Acetyl-CoA <=> CoA + Acetoacetyl-CoA (R00238, EC 2.3.1.9). Catalysed by acetyl-CoA C-acetyltransferase: B1H56_13360, B1H56_13810.
* L-Glutamate <=> L-Glutamyl-tRNA(Glu). tRNA(Glu) + L-Glutamate + ATP <=> L-Glutamyl-tRNA(Glu) + Diphosphate + AMP (R05578, EC 6.1.1.17). Catalysed by glutamyl-tRNA synthetase: B1H56_00645.
* 2-Phosphoglycolate <=> Glycolate. 2-Phosphoglycolate + H2O <=> Glycolate + Orthophosphate (R01334, EC 3.1.3.18). Catalysed by phosphoglycolate phosphatase: B1H56_05200, B1H56_11630, B1H56_11650.
* Glyoxylate + L-Glutamate <=> 2-Oxoglutarate + Glycine. Glycine + 2-Oxoglutarate <=> Glyoxylate + L-Glutamate (R00372, EC 2.6.1.-). Catalysed by 2-aminoadipate transaminase: B1H56_00335.
* Glycine <=> L-Serine. 5,10-Methylenetetrahydrofolate + Glycine + H2O <=> Tetrahydrofolate + L-Serine (R00945, EC 2.1.2.1). Catalysed by glycine hydroxymethyltransferase: B1H56_03375.
* Glycine <=> Ammonia. Glycine + Tetrahydrofolate + NAD+ <=> 5,10-Methylenetetrahydrofolate + Ammonia + CO2 + NADH + H+ (R01221, EC 1.4.1.27). Catalysed by dihydrolipoyl dehydrogenase: lpdA (B1H56_00500), lpdA (B1H56_07350), lpdA (B1H56_13745).
* Riboflavin <=> FMN. ATP + Riboflavin <=> ADP + FMN (R00549, EC 2.7.1.26). Catalysed by riboflavin kinase / FMN adenylyltransferase: B1H56_03435.
* FMN <=> FAD. ATP + FMN <=> Diphosphate + FAD (R00161, EC 2.7.7.2). Catalysed by riboflavin kinase / FMN adenylyltransferase: B1H56_03435.
* D-Fructose 6-phosphate <=> D-Mannose 6-phosphate. D-Mannose 6-phosphate <=> D-Fructose 6-phosphate (R00772, EC 5.3.1.8). Catalysed by mannose-6-phosphate isomerase: B1H56_13785.
* Anthraniloyl-CoA <=> 2-Methylquinolin-4-ol. Anthraniloyl-CoA + 2 Malonyl-CoA <=> 2-Methylquinolin-4-ol + 3 CO2 + 3 CoA (R12049, EC 2.3.1.-). Catalysed by acyl carrier protein: B1H56_00385, B1H56_07380, B1H56_09380, B1H56_11855.
* Indoleglycerol phosphate <=> Indole. Indoleglycerol phosphate <=> Indole + D-Glyceraldehyde 3-phosphate (R02340, EC 4.2.1.20). Catalysed by tryptophan synthase alpha chain: B1H56_01940; tryptophan synthase beta chain: trpB; tryptophan synthase beta chain: B1H56_02485.
* L-Methionine <=> S-Adenosyl-L-methionine. Orthophosphate + Diphosphate + S-Adenosyl-L-methionine <=> ATP + L-Methionine + H2O (R00177, EC 2.5.1.6). Catalysed by S-adenosylmethionine synthetase: B1H56_08775.
* Acetyl-CoA + Oxaloacetate <=> Citrate. Citrate + CoA <=> Acetyl-CoA + H2O + Oxaloacetate (R00351, EC 2.3.3.3, 2.3.3.5). Catalysed by 2-methylcitrate synthase: B1H56_03610; citrate (Re)-synthase: B1H56_14155.
* Citrate <=> cis-Aconitate. Citrate <=> cis-Aconitate + H2O (R01325, EC 4.2.1.3). Catalysed by aconitate hydratase A / 2-methylisocitrate dehydratase: B1H56_00375.
* cis-Aconitate <=> Isocitrate. Isocitrate <=> cis-Aconitate + H2O (R01900, EC 4.2.1.3). Catalysed by aconitate hydratase A / 2-methylisocitrate dehydratase: B1H56_00375.
* L-Aspartate <=> beta-Alanine. L-Aspartate <=> beta-Alanine + CO2 (R00489, EC 4.1.1.15). Catalysed by glutamate decarboxylase: B1H56_07525.
* Chorismate <=> Prephenate (R01715, EC 5.4.99.5). Catalysed by chorismate mutase / prephenate dehydratase: B1H56_04470.
* Prephenate <=> Phenylpyruvate. Prephenate <=> Phenylpyruvate + H2O + CO2 (R01373, EC 4.2.1.51). Catalysed by chorismate mutase / prephenate dehydratase: B1H56_04470.
* Phenylpyruvate <=> L-Phenylalanine. L-Phenylalanine + 2-Oxoglutarate <=> Phenylpyruvate + L-Glutamate (R00694, EC 2.6.1.1, 2.6.1.9). Catalysed by aspartate aminotransferase: B1H56_14150; histidinol-phosphate aminotransferase: B1H56_08455.
* L-Arogenate <=> L-Phenylalanine. L-Arogenate <=> L-Phenylalanine + H2O + CO2 (R00691, EC 4.2.1.51). Catalysed by chorismate mutase / prephenate dehydratase: B1H56_04470.
* trans,trans-Farnesyl diphosphate <=> di-trans,poly-cis-Undecaprenyl diphosphate. trans,trans-Farnesyl diphosphate + 8 Isopentenyl diphosphate <=> di-trans,poly-cis-Undecaprenyl diphosphate + 8 Diphosphate (R06447, EC 2.5.1.31). Catalysed by undecaprenyl diphosphate synthase: B1H56_04100.
* Acyl-carrier protein + Malonyl-CoA <=> Malonyl-[acyl-carrier protein]. Malonyl-CoA + Acyl-carrier protein <=> CoA + Malonyl-[acyl-carrier protein] (R01626, EC 2.3.1.39). Catalysed by [acyl-carrier-protein] S-malonyltransferase: B1H56_00390.
* Acetyl-CoA <=> Malonyl-CoA. ATP + Acetyl-CoA + HCO3- <=> ADP + Orthophosphate + Malonyl-CoA (R00742, EC 6.4.1.2). Catalysed by acetyl-CoA carboxylase, biotin carboxylase subunit: accC (B1H56_00415); acetyl-CoA carboxylase carboxyl transferase subunit alpha: accA (B1H56_00425); acetyl-CoA carboxylase carboxyl transferase subunit beta: B1H56_00420; acetyl-CoA carboxylase biotin carboxyl carrier protein: B1H56_00405.
* Acetaldehyde <=> Acetate. Acetaldehyde + NAD+ + H2O <=> Acetate + NADH + H+ (R00710, EC 1.2.1.3). Catalysed by aldehyde dehydrogenase (NAD+): B1H56_02180, B1H56_02515.
* Acetate <=> Acetyl-CoA. ATP + Acetate + CoA <=> AMP + Diphosphate + Acetyl-CoA (R00235, EC 6.2.1.1). Catalysed by acetyl-CoA synthetase: B1H56_04770, B1H56_13645.
* cis-beta-D-Glucosyl-2-hydroxycinnamate <=> cis-2-Hydroxycinnamate. cis-beta-D-Glucosyl-2-hydroxycinnamate + H2O <=> cis-2-Hydroxycinnamate + D-Glucose (R04998, EC 3.2.1.21). Catalysed by beta-glucosidase: B1H56_01210, B1H56_01230, B1H56_08870.
* Malonyl-CoA <=> Dodecanoyl-[acyl-carrier protein]. Malonyl-CoA + Acetyl-CoA <=> Dodecanoyl-[acyl-carrier protein] (R11671). Catalysed by 3-oxoacyl-[acyl-carrier protein] reductase: fabG (B1H56_00395), B1H56_00465, B1H56_01830, B1H56_07720, B1H56_10015; [acyl-carrier-protein] S-malonyltransferase: B1H56_00390.
* L-Aspartate <=> Oxaloacetate. L-Aspartate + 2-Oxoglutarate <=> Oxaloacetate + L-Glutamate (R00355, EC 2.6.1.1). Catalysed by aspartate aminotransferase: B1H56_14150.
* Oxaloacetate <=> Phosphoenolpyruvate. ATP + Oxaloacetate <=> ADP + Phosphoenolpyruvate + CO2 (R00341, EC 4.1.1.49). Catalysed by phosphoenolpyruvate carboxykinase (ATP): pckA (B1H56_12425).
* Phosphoenolpyruvate + Glycerone <=> Pyruvate + Glycerone phosphate (R01012, EC 2.7.1.121). Catalysed by phosphoenolpyruvate---glycerone phosphotransferase subunit DhaK: B1H56_13190.
* Glycerone phosphate <=> sn-Glycerol 1-phosphate. sn-Glycerol 1-phosphate + NAD+ <=> Glycerone phosphate + NADH + H+ (R05679, EC 1.1.1.261). Catalysed by glycerol-1-phosphate dehydrogenase [NAD(P)+]: B1H56_02575, B1H56_07925.
